One subsystem of 2014_10_29_dead (marichards/methanococcus), a genome-scale metabolic model of an organism or community that the file does not name: 16 reactions and 13 genes.
The model file names no subsystems; reactions are grouped by the subsystem or pathway that their identifiers have in BiGG, VMH, KEGG or MetaCyc, so a group may be only a fragment of its pathway.

1. 3-Phospho-D-glycerate:NAD+ 2-oxidoreductase, EC 1.1.1.95
   NAD + 3-Phosphoglycerate <-> H + NADH + 3-Phosphonooxypyruvate  (cytosol)
   Genes: mmp1588 or mmp0870

2. 3-Phosphoserine:2-oxoglutarate aminotransferase, EC 2.6.1.52
   3-Phosphonooxypyruvate + L-Glutamate -> 2-Oxoglutarate + phosphoserine  (cytosol)
   Genes: mmp0391

3. L-O-Phosphoserine phosphohydrolase, EC 3.1.3.3
   H2O + phosphoserine -> H + Phosphate + L-Serine  (cytosol)
   Genes: mmp0542 or mmp0541

4. L-Serine hydro-lyase (adding indoleglycerol-phosphate), EC 4.2.1.20
   L-Serine + Indoleglycerol_phosphate -> H2O + Glyceraldehyde3-phosphate + L-Tryptophan  (cytosol)
   Genes: mmp1002 and mmp1003

5. 5,10-Methylenetetrahydrofolate:glycine hydroxymethyltransferase, EC 2.1.2.1
   L-Serine + Tetrahydrofolate -> H2O + Glycine + 5-10-Methylenetetrahydrofolate  (cytosol)

6. L-Serine hydro-lyase (adding homocysteine), EC 4.2.1.22
   H2S + L-Serine -> H2O + L-Cysteine  (cytosol)

7. ATP:L-aspartate 4-phosphotransferase, EC 2.7.2.4
   H + ATP + L-Aspartate <-> ADP + 4-Phospho-L-aspartate  (cytosol)
   Genes: mmp1017

8. L-Aspartate-4-semialdehyde:NADP+ oxidoreductase (phosphorylating), EC 1.2.1.11
   NADPH + 4-Phospho-L-aspartate -> NADP + Phosphate + L-Aspartate4-semialdehyde  (cytosol)
   Genes: mmp1391

9. L-Homoserine:NADP+ oxidoreductase, EC 1.1.1.3
   H + NADPH + L-Aspartate4-semialdehyde -> NADP + L-Homoserine  (cytosol)
   Genes: mmp1702

10. ATP:L-homoserine O-phosphotransferase, EC 2.7.1.39
   L-Homoserine + ATP <-> ADP + O-Phospho-L-homoserine  (cytosol)
   Genes: mmp0295

11. O-Phospho-L-homoserine phospho-lyase (adding water), EC 4.2.3.1, 4.2.99.2
   H2O + O-Phospho-L-homoserine -> H + L-Threonine + Phosphate  (cytosol)
   Genes: mmp0135

12. L-threonine ammonia-lyase, EC 4.3.1.19
   L-Threonine -> NH3 + 2-Oxobutyrate  (cytosol)

13. L-Threonine:NAD+ oxidoreductase, EC 1.1.1.103
   L-Threonine + NAD -> H + NADH + L-2-Amino-acetoacetate  (cytosol)

14. Succinyl-CoA:glycine C-succinyl-transferase(decarboxylating), EC 2.3.1.29, 2.3.1.37
   CoA + L-2-Amino-acetoacetate -> Acetyl-CoA + Glycine  (cytosol)
   Genes: mmp1574

15. L-Threonine acetaldehyde-lyase, EC 4.1.2.5
   L-Threonine -> Glycine + Acetaldehyde  (cytosol)

16. L-Homoserine:NAD+ oxidoreductase, EC 1.1.1.3
   H + NADH + L-Aspartate4-semialdehyde -> NAD + L-Homoserine  (cytosol)
   Genes: mmp1702

Genes: mmp1702, mmp1588, mmp0870, mmp0135, mmp1002, mmp1003, mmp0295, mmp1017, mmp1391, mmp0542, mmp0541, mmp0391, mmp1574

Subsystem: Glycine, serine and threonine metabolism